Cysteine and methionine metabolism in an organism or community that the file does not name
Subsystem of model_spneumoniaeR6 (BioSystemsUM/biomeneco), a genome-scale metabolic model of an organism or community that the file does not name. It holds 15 reactions and 13 genes.

- L-Aspartate + ATP => 4-Phospho-L-aspartate + ADP in the inlasmic. ATP+L-Aspartate=>ADP+4-Phospho-L-aspartate (EC 2.7.2.4), encoded by lysC. KEGG R00480.
- H+ + 4-Phospho-L-aspartate + NADPH => NADP+ + L-Aspartate 4-semialdehyde + Orthophosphate in the inlasmic. 4-Phospho-L-aspartate+NADPH+H+=>L-Aspartate4-semialdehyde+Orthophosphate+NADP+ (EC 1.2.1.11), encoded by asd. KEGG R02291.
- H+ + L-Aspartate 4-semialdehyde + NADPH => L-Homoserine + NADP+ in the inlasmic. L-Aspartate4-semialdehyde+NADPH+H+=>L-Homoserine+NADP+ (EC 1.1.1.3), encoded by hom. KEGG R01775.
- L-Homoserine + Succinyl-CoA => CoA + O-Succinyl-L-homoserine in the inlasmic. Succinyl-CoA+L-Homoserine=>CoA+O-Succinyl-L-homoserine (EC 2.3.1.46), encoded by metA. KEGG R01777.
- O-Succinyl-L-homoserine + L-Cysteine => L-Cystathionine + Succinate in the inlasmic. O-Succinyl-L-homoserine+L-Cysteine=>L-Cystathionine+Succinate (EC 2.5.1.48), encoded by metB. KEGG R03260.
- L-Cystathionine + H2O => L-Homocysteine + NH3 + Pyruvate in the inlasmic. L-Cystathionine+H2O=>L-Homocysteine+NH3+Pyruvate (EC 4.4.1.8), encoded by patB. KEGG R01286.
- L-Homocysteine + 5-Methyltetrahydrofolate => Tetrahydrofolate + L-Methionine in the inlasmic. 5-Methyltetrahydrofolate+L-Homocysteine=>Tetrahydrofolate+L-Methionine (EC 2.1.1.13), no gene assigned. KEGG R00946.
- H2O + ATP + L-Methionine => S-Adenosyl-L-methionine + Orthophosphate + Diphosphate in the inlasmic. ATP+L-Methionine+H2O=>Orthophosphate+Diphosphate+S-Adenosyl-L-methionine (EC 2.5.1.6), encoded by metK. KEGG R00177.
- H+ + S-Adenosyl-L-methionine => S-Adenosylmethioninamine + CO2 in the inlasmic. S-Adenosyl-L-methionine+H+=>S-Adenosylmethioninamine+CO2 (EC 4.1.1.50), no gene assigned. KEGG R00178.
- S-Adenosylmethioninamine + Putrescine => H+ + 5'-Methylthioadenosine + Spermidine in the inlasmic. S-Adenosylmethioninamine+Putrescine=>5'-Methylthioadenosine+Spermidine+H+ (EC 2.5.1.16), encoded by speE. KEGG R01920.
- H2O + 5'-Methylthioadenosine => 5-Methylthio-D-ribose + Adenine in the inlasmic. 5'-Methylthioadenosine+H2O=>Adenine+5-Methylthio-D-ribose (EC 3.2.2.16, 3.2.2.9), encoded by pfs or pfs. KEGG R01401.
- S-Adenosylmethioninamine + Spermidine <=> H+ + 5'-Methylthioadenosine + Spermine in the inlasmic. S-Adenosylmethioninamine+Spermidine<=>5'-Methylthioadenosine+Spermine+H+ (EC 2.5.1.16, 2.5.1.22), encoded by speE or spr0407. KEGG R02869.
- H2O + O-Succinyl-L-homoserine => NH3 + Succinate + 2-Oxobutanoate in the inlasmic. O-Succinyl-L-homoserine+H2O=>2-Oxobutanoate+Succinate+NH3 (EC 2.5.1.48), encoded by spr1374 or metB. KEGG R00999.
- NADH + H+ + L-Aspartate 4-semialdehyde => L-Homoserine + NAD+ in the inlasmic. L-Aspartate4-semialdehyde+NADH+H+=>L-Homoserine+NAD+ (EC 1.1.1.3), encoded by hom. KEGG R01773.
- L-Serine => H2O + Dehydroalanine in the inlasmic. L-Serine=>Dehydroalanine+H2O (EC 4.3.1.17), encoded by sdaA or sdaB. KEGG R00590.